Propanoate metabolism in Ligilactobacillus salivarius
Subsystem of Lactobacillus salivarius strain An84 (Tjmoutinho/Lactobacillus), a genome-scale metabolic model of Ligilactobacillus salivarius. It holds 8 reactions and 10 genes.
The model file names no subsystems; reactions are grouped by the subsystem or pathway that their identifiers have in BiGG, VMH, KEGG or MetaCyc, so a group may be only a fragment of its pathway.

1. (S)-2-Methyl-3-oxopropanoyl-CoA:pyruvate carboxyltransferase (rxn00678_c), EC 2.1.3.1
   Pyruvate + D-methylmalonyl-CoA <-> Oxaloacetate + Propionyl-CoA  (cytosol)
   Genes: 1624__SBML_DOTNSBML_DOT__peg_._174

2. Malonyl-CoA:pyruvate carboxytransferase (rxn00258_c), EC 2.1.3.1
   Pyruvate + Malonyl-CoA <-> Acetyl-CoA + Oxaloacetate  (cytosol)
   Genes: 1624__SBML_DOTNSBML_DOT__peg_._174

3. propanoyl-CoA:formate C-propanoyltransferase (rxn04794_c), EC 2.3.1.-, 2.3.1.54
   CoA + 2-Oxobutyrate <-> Formate + Propionyl-CoA  (cytosol)
   Genes: 1624__SBML_DOTNSBML_DOT__peg_._1902

4. propanoyl-CoA:phosphate propanoyltransferase (rxn00670_c), EC 2.3.1.-, 2.3.1.222, 2.3.1.8
   Phosphate + Propionyl-CoA <-> CoA + Propionyl phosphate  (cytosol)
   Genes: 1624__SBML_DOTNSBML_DOT__peg_._781

5. ATP:propanoate phosphotransferase (rxn00985_c), EC 2.7.2.1, 2.7.2.15
   ATP + Propionate <-> ADP + Propionyl phosphate  (cytosol)
   Genes: 1624__SBML_DOTNSBML_DOT__peg_._1329 or 1624__SBML_DOTNSBML_DOT__peg_._743

6. 3-oxopropanoate:NADP+ oxidoreductase (CoA-malonylating) (rxn00532_c), EC 1.2.1.-, 1.2.1.18, 1.2.1.75
   NADP + CoA + 3-Oxopropanoate <-> NADPH + H+ + Malonyl-CoA  (cytosol)
   Genes: 1624__SBML_DOTNSBML_DOT__peg_._700

7. (S)-Methylmalonyl-CoA hydrolase (rxn01995_c), EC 3.1.2.17
   H2O + D-methylmalonyl-CoA <-> CoA + H+ + Methylmalonate  (cytosol)
   Genes: 1624__SBML_DOTNSBML_DOT__peg_._1003

8. 2-Hydroxybutyrate:NAD+ oxidoreductase (rxn00741_c), EC 1.1.1.27
   NAD + 2-Hydroxybutyrate <-> NADH + H+ + 2-Oxobutyrate  (cytosol)
   Genes: 1624__SBML_DOTNSBML_DOT__peg_._1297 or 1624__SBML_DOTNSBML_DOT__peg_._161 or 1624__SBML_DOTNSBML_DOT__peg_._2009

Genes: 1624__SBML_DOTNSBML_DOT__peg_._174, 1624__SBML_DOTNSBML_DOT__peg_._1902, 1624__SBML_DOTNSBML_DOT__peg_._700, 1624__SBML_DOTNSBML_DOT__peg_._781, 1624__SBML_DOTNSBML_DOT__peg_._1329, 1624__SBML_DOTNSBML_DOT__peg_._743, 1624__SBML_DOTNSBML_DOT__peg_._1003, 1624__SBML_DOTNSBML_DOT__peg_._1297, 1624__SBML_DOTNSBML_DOT__peg_._161, 1624__SBML_DOTNSBML_DOT__peg_._2009